A KEGG organism pathway
Organism: Methanobacterium formicicum DSM1535 (Prokaryotes > Archaea > Methanobacteriota > Methanobacterium)
Projected from a reference pathway through KEGG orthologs, so not all of it need apply to this organism.
Only part of this genome's gene assignments is listed here.

## Reactions
Biotin => Biotinyl-5'-AMP. ATP + Biotin <=> Diphosphate + Biotinyl-5'-AMP (R01074, EC 6.3.4.15). Catalysed by BirA family transcriptional regulator, biotin operon repressor / biotin---[acetyl-CoA-carboxylase] ligase: DSM1535_0338.
Biotinyl-5'-AMP => Holo-[carboxylase]. Biotinyl-5'-AMP + Apo-[carboxylase] <=> AMP + Holo-[carboxylase] (R05145, EC 6.3.4.15). Catalysed by BirA family transcriptional regulator, biotin operon repressor / biotin---[acetyl-CoA-carboxylase] ligase: DSM1535_0338.

Name of this pathway: Biotin metabolism - Methanobacterium formicicum DSM1535
KEGG pathway mfi00780
Class: Metabolism > Metabolism of cofactors and vitamins
